De Novo Triacylglycerol Biosynthesis TG(20:0/a-21:0/19:0) (SMP0159802)

Organism: Bos taurus
Category: Metabolite Pathway / Metabolic
Propagated by homology from SMP0034020

Reactions among these elements
1. Dihydroxyacetone phosphate + NADH => Glycerol 3-phosphate + NAD; enzyme: Glycerol-3-phosphate dehydrogenase [NAD(+)], cytoplasmic (GPD1)
2. Eicosanoyl-CoA + Glycerol 3-phosphate => Coenzyme A + LysoPA(20:0/0:0); enzyme: Glycerol-3-phosphate acyltransferase (GNPAT)
3. LysoPA(20:0/0:0) + Anteisoheneicosanoyl-CoA => Coenzyme A + PA(20:0/a-21:0); enzyme: 1-Acyl-sn-glycerol-3-phosphate acyltransferase (AGPAT1)
4. PA(20:0/a-21:0) + Water => DG(20:0/a-21:0/0:0) + Phosphate; enzyme: Phosphatidate phosphatase
5. DG(20:0/a-21:0/0:0) + Nonadecanoyl-CoA => TG(20:0/a-21:0/19:0) + Coenzyme A; enzyme: Diacylglycerol O-acyltransferase

Proteins
Glycerol-3-phosphate dehydrogenase [NAD(+)], cytoplasmic (GPD1, Q5EA88)

Metabolites
Anteisoheneicosanoyl-CoA; Coenzyme A; DG(20:0/a-21:0/0:0); Dihydroxyacetone phosphate; Eicosanoyl-CoA; Glycerol 3-phosphate; Hydrogen Ion; LysoPA(20:0/0:0); NAD; NADH; Nonadecanoyl-CoA; PA(20:0/a-21:0); Phosphate; TG(20:0/a-21:0/19:0); Water

Description
A triglyceride (TG, triacylglycerol, TAG, or triacylglyceride) is an ester derived from glycerol and three fatty acids. Triglycerides are the main constituents of body fat in humans and other animals, as well as vegetable fat. They are also present in the blood to enable the bidirectional transference of adipose fat and blood glucose from the liver, and are a major component of human skin oils. (Wikipedia) De novo biosynthesis of triglycerides is also known as the phosphatidic acid pathway, and it is mainly associated with the liver and adipose tissue. All membrane-localized enzymes are coloured dark green in the image. First, dihydroxyacetone phosphate (or glycerone phosphate) from glycolysis is used by the cytosolic enzyme glycerol-3-phosphate dehydrogenase [NAD(+)] to synthesize sn-glycerol 3-phosphate. Second, the mitochondrial outer membrane enzyme glycerol-3-phosphate acyltransferase esterifies an acyl-group to the sn-1 position of sn-glycerol 3-phosphate to form 1-acyl-sn-glycerol 3-phosphate (lysophosphatidic acid or LPA). The next three steps are localized to the endoplasmic reticulum membrane. The enzyme 1-acyl-sn-glycerol-3-phosphate acyltransferase converts LPA into phosphatidic acid (1,2-diacyl-sn-glycerol 3-phosphate) by esterifying an acyl-group to the sn-2 position of the glycerol backbone. Next, magnesium-dependent phosphatidate phosphatase catalyzes the conversion of phosphatidic acid into diacylglycerol. Last, the enzyme diacylglycerol O-acyltransferase synthesizes triacylglycerol from diacylglycerol and a fatty acyl-CoA.

References
PMID 16305752, PMID 16276094, PMID 11860120, PMID 19393038, PMID 11827942, PMID 12077321